Deinococcus radiodurans R1 SEED model (ModelSEED/ProjectNotebooks): Cobalamin synthesis
Organism: Deinococcus radiodurans R1 = ATCC 13939 = DSM 20539
6 reactions and 7 genes.

reaction | equation | compartment | EC | gene rule | PMID
rxn03535: ATP:cob(I)yrinic acid-a,c-diamide Cobeta-adenosyltransferase | ATP + Cob(I)yrinate diamide ⇌ Triphosphate + Adenosyl cobyrinate diamide | cytosol | 2.5.1.17 | (peg.1820) or (peg.8) | -
rxn03540: adenosylcobyric acid synthase (glutamine-hydrolysing) | 4 H2O + 4 ATP + 4 L-Glutamine + Adenosyl cobyrinate diamide ⇌ 4 ADP + 4 Phosphate + 4 L-Glutamate + 4 H+ + Adenosylcobyric acid | cytosol | 6.3.5.10 | peg.12 | -
rxn03537: Adenosyl cobinamide phosphate guanyltransferase | GTP + H+ + Adenosyl cobinamide phosphate ⇌ PPi + Adenosylcobinamide-GDP | cytosol | 2.7.7.62 | peg.2834 | -
rxn03538: Adenosylcobalamin 5'-phosphate synthase | alpha-Ribazole + Adenosylcobinamide-GDP ⇌ GMP + Calomide | cytosol | 2.7.8.26 | peg.3052 | -
rxn04385: L-threonine-O-3-phosphate carboxy-lyase | H+ + L-Threonine phosphate → CO2 + (R)-1-Aminopropan-2-yl phosphate | cytosol | 4.1.1.81 | peg.11 | -
rxn02897: Nicotinate-nucleotide:dimethylbenzimidazole | Nicotinate ribonucleotide + Dimethylbenzimidazole ⇌ H+ + Niacin + alpha-Ribazole 5'-phosphate | cytosol | 2.4.2.21 | peg.3053 | -